RNA degradation - Campylobacter jejuni subsp. jejuni IA3902
KEGG pathway cji03018
Organism: Campylobacter jejuni subsp. jejuni IA3902 (Prokaryotes > Bacteria > Campylobacterota > Campylobacter)
Derived from the reference map by orthology, which does not show that the pathway is active here.
Class: Genetic Information Processing > Folding, sorting and degradation

The correct processing, quality control and turnover of cellular RNA molecules are critical to many aspects in the expression of genetic information. In eukaryotes, two major pathways of mRNA decay exist and both pathways are initiated by poly(A) shortening of the mRNA. In the 5' to 3' pathway, this is followed by decapping which then permits the 5' to 3' exonucleolytic degradation of transcripts. In the 3' to 5' pathway, the exosome, a large multisubunit complex, plays a key role. The exosome exists in archaeal cells, too. In bacteria, endoribonuclease E, a key enzyme involved in RNA decay and processing, organizes a protein complex called degradosome. RNase E or R interacts with the phosphate-dependent exoribonuclease polynucleotide phosphorylase, DEAD-box helicases, and additional factors in the RNA-degrading complex.

[Genes]
  nidH (CJSA_0549): dinucleoside polyphosphate hydrolase [K08311; EC 3.6.1.-]
  eno (CJSA_1583): enolase [K01689; EC 4.2.1.11]
  pnp (CJSA_1192): polynucleotide phosphorylase/polyadenylase [K00962; EC 2.7.7.8]
  CJSA_0598: putative ribonuclease [K12573; EC 3.1.13.1]
  rho (CJSA_1096): transcription termination factor Rho [K03628]
  CJSA_1147: phosphodiesterase [K18682; EC 3.1.-.-]
  CJSA_1619: putative metallo-beta-lactamase family protein [K12574; EC 3.1.-.-]
  dnaK (CJSA_0715): molecular chaperone DnaK [K04043]
  groEL (CJSA_1159): chaperonin GroEL [K04077; EC 5.6.1.7]
  ppk (CJSA_1294): polyphosphate kinase [K00937; EC 2.7.4.1]
  CJSA_0572: putative polyphosphate kinase [K22468; EC 2.7.4.34]
